AGORA 1.03 Oribacterium sinus F0268: Aminosugar metabolism
Organism: Oribacterium sinus F0268
13 reactions and 12 genes.

reaction | equation | compartment | EC | gene rule | PMID
N-Acetylneuraminate lyase | N-acetylneuraminate => N-acetyl-D-mannosamine + pyruvate | cytosol | 4.1.3.3 | g.2530.peg.2158 or g.2530.peg.2158 | -
N-Acetyl-D-Mannosamine Kinase | N-acetyl-D-mannosamine + ATP => N-acetyl-D-mannosamine 6-phosphate(2-) + ADP + H+ | cytosol | 2.7.1.60 | g.2530.peg.2114 | -
N-acetylmannosamine 6-phosphate epimerase | N-acetyl-D-mannosamine 6-phosphate(2-) <=> N-acetyl-D-glucosamine 6-phosphate(2-) | cytosol | 5.1.3.9 | g.2530.peg.2130 | -
Phosphoacetylglucosamine Mutase | N-acetyl-D-glucosamine 6-phosphate(2-) <=> N-Acetyl-D-glucosamine 1-phosphate | cytosol | 5.4.2.3 | g.2530.peg.1188 | -
UDP-N-Acetylglucosamine Diphosphorylase | N-Acetyl-D-glucosamine 1-phosphate + H+ + UTP => Diphosphate + UDP-N-acetyl-alpha-D-glucosamine(2-) | cytosol | 2.7.7.23 | 585501.3.peg.229 | -
UDP-N-acetylglucosamine 2-epimerase | UDP-N-acetyl-alpha-D-glucosamine(2-) <=> UDP-N-acetyl-D-mannosamine | cytosol | 5.1.3.14 | unknown gene | -
beta-1,4-N-acetylmannosaminyltransferase | UDP-N-acetyl-D-mannosamine + Undecaprenyl diphospho N-acetyl-glucosamine <=> N-Acetyl-beta-D-mannosaminyl-1,4-N-acetyl-D- glucosaminyldiphosphoundecaprenol + H+ + UDP | cytosol | - | unknown gene | -
UDP-N-Acetylglucosamine 4-Epimerase | UDP-N-acetyl-alpha-D-glucosamine(2-) <=> UDP-N-acetyl-D-galactosamine(2-) | cytosol | 5.1.3.2, 5.1.3.7 | g.2530.peg.1058 or g.2530.peg.65 | -
UDP-N-acetylglucosamine 1-carboxyvinyltransferase (EC 2.5.1.7) | Phosphoenolpyruvate + UDP-N-acetyl-alpha-D-glucosamine(2-) <=> phosphate + UDP-N-acetyl-3-O-(1-carboxyvinyl)-D-glucosamine | cytosol | 2.5.1.7 | g.2530.peg.856 | -
N-Acetylglucosamine-6-Phosphate Deacetylase | N-acetyl-D-glucosamine 6-phosphate(2-) + H2O => acetate + D-Glucosamine 6-phosphate | cytosol | 3.5.1.25 | g.2530.peg.2296 | -
Glucosamine-6-Phosphate Deaminase | D-Glucosamine 6-phosphate + H2O => D-Fructose 6-phosphate + Ammonium | cytosol | 3.5.99.6 | g.2530.peg.1142 | -
Glutamine-Fructose-6-Phosphate Transaminase | D-Fructose 6-phosphate + L-glutamine => D-Glucosamine 6-phosphate + L-glutamate(1-) | cytosol | 2.6.1.16 | 585501.3.peg.896 | -
UDPgalactopyranose mutase | UDP-D-galactose(2-) => UDP-D-galacto-1,4-furanose | cytosol | 5.4.99.9 | g.2530.peg.411 | -